One subsystem of SRR9220787.asm1 (Gibbons-Lab/2021_microbiome_course_data), a genome-scale metabolic model of an organism or community that the file does not name: 3 reactions and 11 genes.
The model file names no subsystems; reactions are grouped by the subsystem or pathway that their identifiers have in BiGG, VMH, KEGG or MetaCyc, so a group may be only a fragment of its pathway.

- Hydrogen [extracellular space] + 2 H+ [cytosol] + Menaquinone 6 [cytosol] -> 2 H+ [extracellular space] + Menaquinol 6 [cytosol]. HYDA1, encoded by k141_41_61 and k141_41_63 and k141_41_64.
- H+ + Menaquinone 6 + NADPH -> Menaquinol 6 + NADP+ in the cytosol. NADPHQR, encoded by k141_86_57.
- 3 H+ [cytosol] + Menaquinone 6 [cytosol] + NADPH [cytosol] -> 2 H+ [extracellular space] + Menaquinol 6 [cytosol] + NADP+ [cytosol]. NDH 1, encoded by k141_142_23 and k141_142_24 and k141_142_25 and k141_142_29 and k141_142_33 and k141_142_34 and k141_142_35.

Genes: k141_41_61, k141_41_63, k141_41_64, k141_86_57, k141_142_23, k141_142_24, k141_142_25, k141_142_29, k141_142_33, k141_142_34, k141_142_35

Subsystem: Respiratory chain